lipoate biosynthesis and incorporation II in an organism or community that the file does not name
Subsystem of L_lactis_310 (DriesClose/Validation-PaRMMoSaHN), a genome-scale metabolic model of an organism or community that the file does not name. It holds 3 reactions and 1 gene.

1. ATP:lipoate adenylyltransferase, EC 6.3.1.20, 2.7.7.63
   ATP + Lipoate => PPi + Lipoyl-AMP  (cytosol)
   Genes: MAHDIM_00670

2. rxn07585, EC 6.3.1.20, 2.7.7.63
   Lipoyl-AMP + Apoprotein => 2 H+ + AMP + Protein N6-(lipoyl)lysine  (cytosol)
   Genes: MAHDIM_00670

3. ATP:lipoate adenylyltransferase, EC 6.3.1.20, 2.7.7.63
   ATP + (R)-Lipoic acid => PPi + Lipoyl-AMP  (cytosol)
   Genes: MAHDIM_00670